# Sulfur cycle - Bdellovibrio bacteriovorus HD100
KEGG pathway bba01320
Organism: Bdellovibrio bacteriovorus HD100 (Prokaryotes > Bacteria > Bdellovibrionota > Bdellovibrio)
Genes are placed on KEGG's reference pathway by orthology. The organism may not use every step.
Class: Pathway map

## Reactions
- Hydrogen sulfide => L-Cysteine. O-Acetyl-L-serine + Hydrogen sulfide <=> L-Cysteine + Acetate (R00897, EC 2.5.1.47). Catalysed by cysteine synthase: unnamed protein product (Bd1710), cysM (Bd1744).

## Other genes on the map
- Bd0592: hypothetical Membrane Spanning Protein [K16937; EC 1.8.5.2]

## Modules complete in this genome
- Cysteine biosynthesis, serine => cysteine (M00021)
